Primary bile acid biosynthesis in Limosilactobacillus reuteri
Subsystem of Lactobacillus reuteri strain 117w (Tjmoutinho/Lactobacillus), a genome-scale metabolic model of Limosilactobacillus reuteri. It holds 6 reactions and 3 genes.
The model file names no subsystems; reactions are grouped by the subsystem or pathway that their identifiers have in BiGG, VMH, KEGG or MetaCyc, so a group may be only a fragment of its pathway.

1. chenodeoxycholoyltaurine amidohydrolase (rxn02796_c), EC 3.5.1.24, 3.5.1.74
   H2O + Taurochenodeoxycholate ⇌ Taurine + Chenodiol  (cytosol)
   Genes: 1598_._323_._peg_._1368 or 1598_._323_._peg_._470

2. Taurocholate amidohydrolase (rxn02015_c), EC 3.5.1.24
   H2O + Taurocholate ⇌ Taurine + Cholate  (cytosol)
   Genes: 1598_._323_._peg_._1368 or 1598_._323_._peg_._470

3. Glycocholate amidohydrolase (rxn04068_c), EC 3.5.1.24
   H2O + Glycocholate ⇌ Glycine + Cholate  (cytosol)
   Genes: 1598_._323_._peg_._1368 or 1598_._323_._peg_._470

4. Glycochenodeoxycholate amidohydrolase (rxn02795_c), EC 3.5.1.24
   H2O + Glycochenodeoxycholate ⇌ Glycine + Chenodiol  (cytosol)
   Genes: 1598_._323_._peg_._1368 or 1598_._323_._peg_._470

5. 3alpha,7alpha,12alpha,24-tetrahydroxy-5beta-cholestanoyl-CoA:NAD+ oxidoreductase (rxn03289_c), EC 1.1.1.35
   NAD + 3alpha,7alpha,12alpha,24-Tetrahydroxy-5beta-cholestanoyl-CoA ⇌ NADH + H+ + 3alpha,7alpha,12alpha-Trihydroxy-5beta-24-oxocholestanoyl-CoA  (cytosol)
   Genes: 1598_._323_._peg_._254

6. 3alpha,7alpha,24-trihydroxy-5beta-cholestanoyl-CoA:NAD+ oxidoreductase (rxn03287_c), EC 1.1.1.35
   NAD + 3alpha,7alpha,24-Trihydroxy-5beta-cholestanoyl-CoA ⇌ NADH + H+ + 3alpha,7alpha-Dihydroxy-5beta-24-oxocholestanoyl-CoA  (cytosol)
   Genes: 1598_._323_._peg_._254